# Degradation of aromatic compounds - Salmonella enterica subsp. enterica serovar Enteritidis EC20090135
KEGG pathway sena01220
Organism: Salmonella enterica subsp. enterica serovar Enteritidis EC20090135 (Prokaryotes > Bacteria > Enterobacteria > Salmonella)
The steps and any description are KEGG's general ones. This genome's genes are matched to them by orthology.
Class: Pathway map

Homoprotocatechuate degradation, homoprotocatechuate => 2-oxohept-3-enedioate (module M00533, complete in this genome):
(1) 3,4-Dihydroxyphenylacetate => 2-Hydroxy-5-carboxymethylmuconate semialdehyde. 3,4-Dihydroxyphenylacetate + Oxygen <=> 2-Hydroxy-5-carboxymethylmuconate semialdehyde (R03303, EC 1.13.11.15). Catalysed by 3,4-dihydroxyphenylacetate 2,3-dioxygenase: AU38_04990.
(2) 2-Hydroxy-5-carboxymethylmuconate semialdehyde => 5-Carboxymethyl-2-hydroxymuconate. 2-Hydroxy-5-carboxymethylmuconate semialdehyde + NAD+ + H2O <=> 5-Carboxymethyl-2-hydroxymuconate + NADH + H+ (R04418, EC 1.2.1.60). Catalysed by 5-carboxymethyl-2-hydroxymuconic-semialdehyde dehydrogenase: AU38_04985.
(3) 5-Carboxymethyl-2-hydroxymuconate <=> 5-Carboxy-2-oxohept-3-enedioate (R04379, EC 5.3.3.10). Catalysed by 5-carboxymethyl-2-hydroxymuconate isomerase: AU38_04995.
(4) 5-Carboxy-2-oxohept-3-enedioate => 2-Hydroxyhepta-2,4-dienedioate. 5-Carboxy-2-oxohept-3-enedioate <=> 2-Hydroxyhepta-2,4-dienedioate + CO2 (R04380, EC 4.1.1.68). Catalysed by 5-oxopent-3-ene-1,2,5-tricarboxylate decarboxylase / 2-hydroxyhepta-2,4-diene-1,7-dioate isomerase: AU38_04980.
(5) 2-Hydroxyhepta-2,4-dienedioate => 2-Oxohept-3-enedioate. 2-Oxohept-3-enedioate <=> 2-Hydroxyhepta-2,4-dienedioate (R04134, EC 5.3.3.-). Catalysed by 5-oxopent-3-ene-1,2,5-tricarboxylate decarboxylase / 2-hydroxyhepta-2,4-diene-1,7-dioate isomerase: AU38_04980.

Further reactions:
* Acetaldehyde => Acetyl-CoA. Acetaldehyde + CoA + NAD+ <=> Acetyl-CoA + NADH + H+ (R00228, EC 1.2.1.10). Catalysed by acetaldehyde dehydrogenase / alcohol dehydrogenase: AU38_06620.
* Phenol => 4-Hydroxybenzoate. 4-Hydroxybenzoate <=> Phenol + CO2 (R01238, EC 4.1.1.61). Catalysed by vanillate/4-hydroxybenzoate decarboxylase subunit C: AU38_14025; flavin prenyltransferase: AU38_11825, AU38_14020; vanillate/4-hydroxybenzoate decarboxylase subunit D: AU38_14030.
* 4-Hydroxyphenylacetate => 3,4-Dihydroxyphenylacetate. 4-Hydroxyphenylacetate + Oxygen + NADH + H+ <=> 3,4-Dihydroxyphenylacetate + NAD+ + H2O (R02698, EC 1.14.14.9). Catalysed by 4-hydroxyphenylacetate 3-monooxygenase: AU38_04970; flavin reductase (NADH): hpaC (AU38_04965).
* 1-Hydroxymethylnaphthalene => 1-Naphthaldehyde. 1-Hydroxymethylnaphthalene + NAD+ <=> 1-Naphthaldehyde + NADH + H+ (R06917, EC 1.1.1.1). Catalysed by alcohol dehydrogenase: AU38_19820; S-(hydroxymethyl)glutathione dehydrogenase / alcohol dehydrogenase: AU38_07365; acetaldehyde dehydrogenase / alcohol dehydrogenase: AU38_06620; alcohol dehydrogenase, propanol-preferring: adhP (AU38_07685).
* (2-Naphthyl)methanol => 2-Naphthaldehyde. (2-Naphthyl)methanol + NAD+ <=> 2-Naphthaldehyde + NADH + H+ (R06927, EC 1.1.1.1). Catalysed by alcohol dehydrogenase: AU38_19820; S-(hydroxymethyl)glutathione dehydrogenase / alcohol dehydrogenase: AU38_07365; acetaldehyde dehydrogenase / alcohol dehydrogenase: AU38_06620; alcohol dehydrogenase, propanol-preferring: adhP.

Modules complete in this genome:
* Homoprotocatechuate degradation, homoprotocatechuate => 2-oxohept-3-enedioate (M00533)
